Lactobacillus sp. UMNPBX5 (Tjmoutinho/Lactobacillus): Pyruvate metabolism
Organism: Lactobacillus sp. UMNPBX5
7 reactions and 11 genes.
The model file names no subsystems; reactions are grouped by the subsystem or pathway that their identifiers have in BiGG, VMH, KEGG or MetaCyc, so a group may be only a fragment of its pathway.

1. (R)-Lactate:ferricytochrome-c 2-oxidoreductase, EC 1.1.2.4
   2 Cytochrome c3+ + D-Lactate ⇌ Pyruvate + 2 H+ + 2 Cytochrome c2+  (cytosol)
   Genes: 2042042_._3_._peg_._1764 or 2042042_._3_._peg_._616 or 2042042_._3_._peg_._747

2. (R)-Lactate:NAD+ oxidoreductase, EC 1.1.1.28
   NAD + D-Lactate ⇌ NADH + Pyruvate + H+  (cytosol)
   Genes: (2042042_._3_._peg_._1764 or 2042042_._3_._peg_._616 or 2042042_._3_._peg_._747) or (2042042_._3_._peg_._1764 or 2042042_._3_._peg_._616 or 2042042_._3_._peg_._747)

3. (S)-Lactate:ferricytochrome-c 2-oxidoreductase, EC 1.1.2.3
   2 Cytochrome c3+ + L-Lactate ⇌ Pyruvate + 2 H+ + 2 Cytochrome c2+  (cytosol)
   Genes: 2042042_._3_._peg_._1056 or 2042042_._3_._peg_._1071 or 2042042_._3_._peg_._1544 or 2042042_._3_._peg_._1968

4. oxaloacetate carboxy-lyase (pyruvate-forming), EC 1.1.1.38, 1.1.1.40, 4.1.1.112
   Oxaloacetate + H+ → CO2 + Pyruvate  (cytosol)
   Genes: 2042042_._3_._peg_._1067

5. (S)-malate:NAD+ oxidoreductase (decarboxylating), EC 1.1.1.38, 1.1.1.39
   NAD + L-Malate → NADH + CO2 + Pyruvate  (cytosol)
   Genes: 2042042_._3_._peg_._1876

6. diphosphate:acetate phosphotransferase, EC 2.7.2.12
   PPi + Acetate ⇌ Phosphate + Acetylphosphate  (cytosol)
   Genes: 2042042_._3_._peg_._1266

7. (S)-lactate acetaldehyde-lyase (formate-forming), EC 4.1.2.36
   L-Lactate ⇌ Formate + Acetaldehyde  (cytosol)
   Genes: 2042042_._3_._peg_._294